L-isoleucine biosynthesis I (from threonine) in an organism or community that the file does not name
Subsystem of Muricauda_eckloniae (AuReMe/HoloInteract), a genome-scale metabolic model of an organism or community that the file does not name. It holds 6 reactions and 9 genes.
The model file names no subsystems; reactions are grouped by the subsystem or pathway that their identifiers have in BiGG, VMH, KEGG or MetaCyc, so a group may be only a fragment of its pathway.

1. RXN-15121
   (2Z)-2-aminobut-2-enoate => 2-iminobutanoate  (cytosol)

2. RXN-15123
   2-iminobutanoate + H2O + H+ => 2-oxobutanoate + ammonium  (cytosol)
   Genes: (BSI__Clin_U_DA1__k141_17063_181) or (BSI__Clin_U_DA1__k141_194361_322) or (BSI__Clin_U_DA1__k141_194361_139)

3. 2-aceto-2-hydroxy-butyrate synthase (ACETOOHBUTSYN-RXN)
   H+ + pyruvate + 2-oxobutanoate => (S)-2-aceto-2-hydroxybutanoate + CO2  (cytosol)
   Genes: (BSI__Clin_U_DA1__k141_137024_653) or (BSI__Clin_U_DA1__k141_137024_655)

4. ketol-acid reductoisomerase (2-Acetolactate) (ACETOOHBUTREDUCTOISOM-RXN)
   H+ + (S)-2-aceto-2-hydroxybutanoate + NADPH => (R)-2,3-dihydroxy-3-methylpentanoate + NADP+  (cytosol)
   Genes: BSI__Clin_U_DA1__k141_137024_656

5. 2,3-Dihydroxy-3-methylvalerate dehydratase (DIHYDROXYMETVALDEHYDRAT-RXN)
   (R)-2,3-dihydroxy-3-methylpentanoate => (3S)-3-methyl-2-oxopentanoate + H2O  (cytosol)
   Genes: BSI__Clin_U_DA1__k141_137024_652

6. L-Isoleucine:2-oxoglutarate aminotransferase (BRANCHED-CHAINAMINOTRANSFERILEU-RXN)
   L-glutamate + (3S)-3-methyl-2-oxopentanoate => L-isoleucine + 2-oxoglutarate  (cytosol)
   Genes: (BSI__Clin_U_DA1__k141_17063_119) or (BSI__Clin_U_DA1__k141_137024_69)

Genes: BSI__Clin_U_DA1__k141_17063_181, BSI__Clin_U_DA1__k141_194361_322, BSI__Clin_U_DA1__k141_194361_139, BSI__Clin_U_DA1__k141_137024_652, BSI__Clin_U_DA1__k141_137024_653, BSI__Clin_U_DA1__k141_137024_655, BSI__Clin_U_DA1__k141_137024_656, BSI__Clin_U_DA1__k141_17063_119, BSI__Clin_U_DA1__k141_137024_69